Exchange/demand reaction in Clostridium clostridioforme 90A3
Subsystem of AGORA2 Clostridium clostridioforme 90A3, a genome-scale metabolic model of Clostridium clostridioforme 90A3, version 2.01. It holds 481 reactions and 138 genes.

reaction | equation | compartment | EC | gene rule | PMID
Demand for ATP, Cytosolic | ATP + H2O -> ADP + H+ + phosphate | cytosol | - | - | -
DNA replication | -> DNA replication | cytosol | - | (HMPREF1088_RS14130 or HMPREF1088_RS13970) and (HMPREF1088_RS16225 or HMPREF1088_RS25515) and HMPREF1088_RS06230 and (HMPREF1088_RS13275 or HMPREF1088_RS20270 or HMPREF1088_RS25835) and (HMPREF1088_RS06660 or WP_002585016.1 or HMPREF1088_RS13540) and HMPREF1088_RS06675 and (HMPREF1088_RS15745 or HMPREF1088_RS05630) and unknown gene and (WP_002583679.1 or HMPREF1088_RS04140 or WP_002585698.1 or HMPREF1088_RS11365) and HMPREF1088_RS09865 and HMPREF1088_RS12930 and HMPREF1088_RS00570 and HMPREF1088_RS22950 and (HMPREF1088_RS19425 or HMPREF1088_RS25305 or WP_002587685.1 or HMPREF1088_RS05105 or HMPREF1088_RS05045 or HMPREF1088_RS07260 or HMPREF1088_RS21185) and unknown genes and (WP_002585020.1 or HMPREF1088_RS06680) and (WP_002585015.1 or HMPREF1088_RS06655 or HMPREF1088_RS13545 or WP_002583315.1) and (WP_002586994.1 or HMPREF1088_RS00575) and HMPREF1088_RS22700 and (WP_002583384.1 or HMPREF1088_RS13155) and unknown gene and HMPREF1088_RS05875 | -
Protein biosynthesis | -> Protein biosynthesis | cytosol | - | HMPREF1088_RS13905 and HMPREF1088_RS19725 and (WP_002583430.1 or HMPREF1088_RS12940) and HMPREF1088_RS25250 and (HMPREF1088_RS17025 or HMPREF1088_RS22065) and HMPREF1088_RS19720 and HMPREF1088_RS19605 and HMPREF1088_RS19645 and HMPREF1088_RS23370 and HMPREF1088_RS19555 and HMPREF1088_RS19680 and unknown gene and HMPREF1088_RS19615 and HMPREF1088_RS22070 and HMPREF1088_RS12325 and HMPREF1088_RS12010 and HMPREF1088_RS17015 and HMPREF1088_RS12185 and HMPREF1088_RS19730 and HMPREF1088_RS05515 and HMPREF1088_RS25020 and HMPREF1088_RS08180 and HMPREF1088_RS03315 and HMPREF1088_RS19660 and HMPREF1088_RS05275 and HMPREF1088_RS25860 and HMPREF1088_RS19665 and HMPREF1088_RS11260 and HMPREF1088_RS14170 and unknown gene and HMPREF1088_RS06570 and HMPREF1088_RS08185 and HMPREF1088_RS26070 and HMPREF1088_RS19700 and HMPREF1088_RS13165 and unknown gene and HMPREF1088_RS19650 and HMPREF1088_RS12120 and HMPREF1088_RS19655 and HMPREF1088_RS17010 and HMPREF1088_RS19740 and HMPREF1088_RS19675 and HMPREF1088_RS19550 and HMPREF1088_RS19735 and HMPREF1088_RS20140 and HMPREF1088_RS19695 and HMPREF1088_RS16410 and unknown gene and HMPREF1088_RS23355 and HMPREF1088_RS26080 and (WP_038259264.1_B or WP_038259264.1_C or WP_038259264.1_D or HMPREF1088_RS10410 or WP_038259264.1_A) and HMPREF1088_RS20135 and HMPREF1088_RS25535 and HMPREF1088_RS03320 and HMPREF1088_RS25255 and HMPREF1088_RS19705 and HMPREF1088_RS04145 and (HMPREF1088_RS15825 or HMPREF1088_RS20160) and HMPREF1088_RS04000 and HMPREF1088_RS06690 and HMPREF1088_RS22970 and HMPREF1088_RS04135 and HMPREF1088_RS19710 and HMPREF1088_RS12115 and HMPREF1088_RS17020 and HMPREF1088_RS19670 and HMPREF1088_RS04855 and HMPREF1088_RS19690 and HMPREF1088_RS19595 and HMPREF1088_RS19685 and (HMPREF1088_RS05600 or WP_002585416.1) and HMPREF1088_RS19745 and HMPREF1088_RS13010 and HMPREF1088_RS00920 and HMPREF1088_RS19610 and HMPREF1088_RS20130 and HMPREF1088_RS19715 | -
RNA transcription | -> RNA transcription | cytosol | - | HMPREF1088_RS12000 and HMPREF1088_RS23305 and unknown genes and (HMPREF1088_RS25310 or HMPREF1088_RS10985 or WP_002587686.1 or HMPREF1088_RS24945 or HMPREF1088_RS24905) and (WP_002586322.1 or HMPREF1088_RS13965 or WP_002583236.1) and HMPREF1088_RS04560 and unknown gene and HMPREF1088_RS03385 and HMPREF1088_RS03380 and unknown gene and HMPREF1088_RS19600 and (WP_002585022.1 or HMPREF1088_RS06695) | -
Boundary reactions, cytosol, leaves the system: 4-Hydroxy-benzyl alcohol; 5-deoxyribose; Hydroquinone; Sodium; teichuronic acid (GlcA + GalNac, 45 repeating unit).
Boundary reactions, cytosol, both ways: 4,5-dihydroxy-2,3-pentanedione; Produced biomass; Peptidoglycan polymer (n-1 subunits).
Boundary reactions, extracellular space, both ways: 1-hydroxy S-ibuprofen; 1-hydroxy S-ibuprofen-glucuronide; 1-OH-midazolam-glucuronide; 1-OH-midazolam; 2-Dehydro-3-deoxy-D-gluconate; 2-hydroxy-atorvastatin-acid / ortho-hydroxy-atorvastatin acid; 2-hydroxy-atorvastatin-acyl-glucuronide; 2-hydroxy-atorvastatin-lactone / ortho-hydroxy-atorvastatin lactone; 2-hydroxy-atorvastatin-lactone-glucuronide; 2-hydroxy-S-ibuprofen; 2-hydroxy S-ibuprofen-glucuronide; 2-Hydroxycarbamazepine; 2-Hydroxy Carbamazepine Glucuronide; 2-Hydroxymetronidazole; 2-Hydroxymetronidazole Glucuronide; 3-hydroxy S-ibuprofen; 3-hydroxy S-ibuprofen-glucuronide; 3-methoxy-acetaminophen; 3-Hydroxycarbamazepine; 3-Hydroxy Carbamazepine Glucuronide; 3-Hydroxydesloratadine; 3-Hydroxydesloratadine Glucuronide; 3-Hydroxy N-Desethylamiodarone (3-Hydroxy_MDEA) (M8); 3-Hydroxy N-Desethylamiodarone Glucuronide (3-Hydroxy_MDEA_Glc) (M15); 3-Hydroxymorphinan; 3-Hydroxymorphinan O-Glucuronide; 4-Amino-5-hydroxymethyl-2-methylpyrimidine; 4-Dehydroxytempol; 4-Dehydroxytempol 1-O-Glucuronide; 4-OH-midazolam-glucuronide; 4-Hydroxydiclofenac; 4-Hydroxydiclofenac Glucuronide; 4-Hydroxybenzyl Ketoprofen; 4-Hydroxybenzyl Ketoprofen Glucuronide; 4-Hydroxy Levamisole (M1); 4-Hydroxy Levamisole Glucuronide; 4-Hydroxymethamphetamine; 4-Hydroxymethamphetamine Glucuronide; 4-Hydroxypropanolol; 4-Hydroxypropranolol Glucuronide; 4-Hydroxytriazolam; 4-Hydroxy Triazolam Glucuronide; 4-Hydroxyvoriconazole; 4-Hydroxyvoriconazole Glucuronide; 4-OH-midazolam; 5-Hydroxy-Sulfapyridine; 5-Hydroxy-Sulfapyridine-O-Glucuronide; 5-hydroxy-fluvastatin; 5-hydroxy-fluvastatin-glucuronide; 6-beta-OH-gliclazide; 6-beta-OH-gliclazide-glucuronide; 6-hydroxy-fluvastatin; 6-hydroxy-fluvastatin-glucuronide; 7-Aminoclonazepam; 7-beta-OH-gliclazide; 7-beta-OH-gliclazide-glucuronide; 7-hydroxy-Efavirenz; 7-hydroxy-Efavirenz Glucuronide; 8,14-Dihydroxyefavirenz; 8,14-Dihydroxyefavirenz Glucuronide; 8-hydroxy-Efavirenz; 8-hydroxy-Efavirenz Glucuronide; chenodeoxycholate; L-cysteate(1-); N-Hydroxylated Phenacetin; N-Hydroxylated Phenacetin Glucuronide; R-6-Hydroxywarfarin; R-6-Hydroxywarfarin Glucuronate; R-7-Hydroxywarfarin; R-7-Hydroxy Warfarin Glucuronate; R-8-Hydroxywarfarin; R-8-Hydroxywarfarin Glucuronate; S-4-Hydroxywarfarin; S-4-Hydroxywarfarin Glucuronate; S-6-Hydroxywarfarin; S-6-Hydroxywarfarin Glucuronate; Acetate; Acetyl 4-Aminobenzoylglycine; Acetyl 4-Aminobenzoylglycine Glucuronide; Acetaldehyde; N-acetyl-D-glucosamine; acetaminophen/ paracetamol; Acetaminophen Glucuronide; Acetaminophen glucuronide; Adenosylcobalamin; L-alanyl-L-aspartate; L-alanyl-L-glutamine; L-alanyl-L-glutamate; L-alanylglycine; L-alanyl-L-histidine; L-alanyl-L-leucine; L-alanyl-L-threonine; Allantoin; 4-Hydroxyalprazolam; 4-Hydroxyalprazolam Glucuronide; Alpha-Hydroxyalprazolam; Alpha-Hydroxyalprazolam Glucuronide; Desmethylalfentanil (AM14); Desmethylalfentanil Glucuronide (AM14 Glucuronide); AM1c (cyclosporine); AM1c-glucuronide (cyclosporine); N-(4-Hydroxyphenyl)Propanamide (AM5); N-(4-Hydroxyphenyl)Propanamide Glucuronide (AM5 Glucuronide); Desmethylnoralfentanil (AM6); Desmethylnoralfentanil Glucuronide (AM6 Glucuronide); Amiodarone; Carboxylamiodarone (M12); Carboxylamiodarone Glucuronide (M19); Amiodarone Glucuronide (M16); 4-Aminobenzoylglycine; 4-Aminobenzoylglycine Glucuronide; Oxidation Product Of M3 M6; Amantadine M6 Glucuronide; 7-Amino Nitrozepam; L-arabinose; Arbutin; Arsenobetaine; atorvastatin-acid; atorvastatin-acyl-glucuronide / G2; atorvastatin-ether-glucuronide -G1; atorvastatin-lactone; atorvastatin-lactone-ether-glucuronide / G3; (Bis-(P-Hydroxyphenyl)-Pyridyl-2-Methane; Bis-(P-Hydroxy-Phenyl)-Pyridyl-2-Methane Glucuronide; BILR 355; BILR M10; BILR M12; BILR M14; BILR M15; BILR M16; BILR M7; Bosentan; Bosentan Glucuronide; Biotin; butanesulfonate; benzoate; Benzoic Acid Glucuronide; calcium(2+); S-carboxy ibuprofen; S-carboxy ibuprofen glucuronide; Cob(I)alamin; Cob(II)alamin; Carbamazepine; Carbamazepine Glucuronide; Cadmium; CD6168; CD6168 Glucuronide; cellobiose; L-cysteinylglycine; Chloramphenicol.
Boundary reactions, extracellular space, both ways: Chloramphenicol 3-Glucuronide; Choline; Cholate; Citrate; Chloride; Celecoxib; Carboxycelecoxib; Carboxycelecoxib Glucuronide; Celecoxib Glucuronide; Clopidogrel Carboxylic Acid; Clopidogrel Acyl-Beta-D-Glucuronide; Carbon dioxide; Co2+; chromate; cerivastatin-M1; cerivastatin-M23; cytosine; Cu2+; cerivastatin-M1-glucuronide; cerivastatin-M23-glucuronide; Clonazepam; Deaminated Amiodarone (M5); Deaminated Amiodarone Glucuronide (M14); Diclofenac; Diclofenac Acyl Glucuronide; deoxycholic acid; Di-N-Desethylamiodarone (DDEA); Di-N-Desethylamiodarone Glucuronide Conjugate (DDEA_Glc); Desmethylastemizole; Desmethylastemozole Glucuronide; Dextrin; Gemcitabine; 2,2-Difluorodeoxyuridine; glycochenodeoxycholate; Digoxin; Digoxin 16-Glucuronide; Deleobuvir; Deleobuvir Glucuronide; 5-O-Desmethyl Donepezil; 6-O-Desmethyldonepezil; Donepezil Metabolite M11; Donepezil Metabolite M12; Donepezil Metabolite M13; Donepezil Metabolite M14; Donepezil Metabolite M9; Etravarine Dihydroxylated (M4, M5, M6); Etravarine Dihydroxylated Glucuronide; Dihydroxyvoriconazole; Dihydroxyvoriconazole Glucuronide; 2-deoxy-D-ribose; Dextrorphan; Dextrorphan O-Glucuronide; Efavirenz; Efavirenz Glucuronide; Eltrombopag; Eltrombopag Glucuronide (M2); Eltrombopag M3 (Glucuronide Conjugate); Eltrombopag M4 (Glucuronide Conjugate); Estradiol c; Estriol c; Estrone cytosol; ethanesulfonate; Ethanol; Ezetimibe; Ezetimibe Glucuronide; Fe2+; Fe3+; Folate; Formate; D-Fructose; Fumarate; fluvastatin; fluvstatin-glucuronide; des-isopropyl-dihydro-fluvastatin-tetranor; des-isopropyl-dihydro-fluvastatin-tetranor-glucuronide; D-Galactose; galactitol; D-Glucosamine; glycocholate; glucuronide-conjugate of 3-methoxy-acetaminophen; D-glucose; D-glucuronate; L-glutamine; Galantamine; Galantamine Glucuronide; L-glutamate; Glycine; Glycyl-L-asparagine; Glycyl-L-aspartate; glycine betaine; Glycerol; Glycerol 3-phosphate; Gly-Cys; Glycyl-L-glutamine; Glycyl-L-glutamate; Glycylleucine; Glycyl-L-methionine; Glycylphenylalanine; Glycylproline; Glycyl-L-tyrosine; Gemfibrozil; Gemfibrozil 1-O-Beta-Glucuronide; Gemfibrozil M1 (4-Ring Hydroxylated Metabolite); Gemfibrozil M2 (Benzyl Alcohol Metabolite); Gemfibrozil M3 (Benzoic Acid Metabolite); M3 Glucuronide; M2 Glucuronide; M1 Glucuronide; glucuronide-thiomethyl-acetaminophen conjugate; proton; Hydrogen; Water; hexanesulfonate; Hg2+; Hesperetin; Hesperetin 3,7-Diglucuronide; Hesperetin 3-O-Glucuronide (Aglycone Of Hesperidin); Hesperetin 3-O-Sulfate; Hesperetin 3-O-Glucuronide 7-Sulfate; Hesperetin 7-O-Glucuronide (Aglycone Of Hesperidin); Hesperetin 7-O-Sulfate; Hesperetin 7-O-Glucuronide 3-Sulfate; Hypoxanthine; ibuprofen-S; ibuprofen acyl glucuronide; L-isoleucine; Indomethacin; Indomethacin Glucuronide; Indinavir; Indanyl Glucuronide M1; Isethionic acid; Isosorbide 5-Mononitrate; Isosorbide 5-Mononitrate 2-Beta-D-Glucuronide; potassium; Ketoprofen (2-(3-Benzoylphenyl)Propionic Acid); Ketoprofen Glucuronide; D-lactate; L-lactate; Lactulose; Lactose; L-leucine; Losartan-E3174/ losartan-M6; Losartan; Losartan-N1-glucuronide; Losartan-M4 (glucuronide derivative); Losartan-N2-glucuronide / Losartan-M7; L-lysine; Maltose; Maltohexaose; maltotriose.
Boundary reactions, extracellular space, both ways: D-Mannose; mannotriose (beta-1,4); Midazolam; Midazolam Glucuronide; Midazolam-Glucuronide; Melibiose; D-Methionine; L-methionine; L-methionyl-L-alanine; L-methionine-R-sulfoxide; L-Methionine Sulfoxide; magnesium; Misonidazole; Misonidazole Glucuronide; Mn2+; D-Mannitol; 3-(n-Morpholino)Propanesulfonic Acid; Menaquinone 7; Morphine; Morphine 3-Glucuronide; Morphine 6-Glucuronide; methanesulfonate; Metronidazole; Metronidazole Beta-D-Glucuronide; Sodium; Nicotinate; Nitrosochloramphenicol; Ammonium; NMN; Nitrate; Nisoldipine (M5); Nisoldipine (M5) Glucuronide; Norverapamil; Norverapamil Glucuronide; Nitrazepam, Benzalin, Neozepam; O2; octadecanoate (n-C18:0); O-Desmethylepigalantamine; O-Desmethylepigalantamine Glucuronide; O-Desmethylgalantamine; O-Desmethylgalantamine Glucuronide; Etravarine Monohydroxylated (M1, M2, M3); Etravarine Monohydroxylated Glucuronide (M7); P-Hydroxyphenobarbital; Phenobarbital O-Glucuronide; Lead; p-Cresol; Protoheme; p-hydroxyphenylpropionic acid; 3-(3-Hydroxyphenyl)Propionate Glucuronide; Phenacetin Glucuronide; hydrogenphosphate; (R)-Pantothenate; Diphosphate; L-proline; Probenecid; Probenecid Acyl Beta-D-Glucuronide; Prontosil; Prontosil Glucuronide; Propranolol; Propranolol Glucuronide; Paroxetine Mi; Paroxetine Mii; Paroxetine Mii Glucuronide; Paroxetine Mi Glucuronide; Putrescine; pitavastatin; pitavastatin-glucuronide; pravastatin; pravastatin glucuronide; Pyridoxine; R406; Lactam N-Glucuronide Of R406; R529; Glucuronide R529; Regorafenib; Repaglinide; Repaglinide Acyl-Beta-D-Glucuronide; D-ribose; Riboflavin; SKF 104557 (N-Despropyl Ropinirole); SKF 104557 Carbamyl Glucuronide; SKF 96990; SKF 96990 Glucuronide; Hydroxy Ropinirole; SKF 89124 Glucuronide; rosuvastatin; rosuvastatin-glucuronide; Salicin; Sb-611855 (Intermediate Of M3); Sb_Y (Intermediate Of M4); D-glucitol; SCH 488128; SCH 57871; SCH 57871 Glucuronide; L-serine; Nw 1689 (N-Dealkylated Safinamide); Nw 1689 Acyl Glucuronide; Sulfathiazole; Sulfathiazole Glucuronide; Siroheme; simvastatin-acyl-glucuronide; 2-Sulfamoylacetylphenol; 2-Sulfamoylacetylphenol Glucuronide; simvastatin dihydroxy acid form; SN-38; SN38 glucuronide; sulfate; Spermidine; Sulfinpyrazone; Sulfinpyrazone Glucuronide; Sulfinpyrazone Sulfone; Sulfinpyrazone Sulfone Glucuronide; Sitagliptin; Sitagliptin M3 (Ether Glucuronide Conjugate Of A Hydroxylated Derivative); Sitagliptin M4 (N-Carbomyl Glucuronide Conjugate); Stachyose; Succinate; Sucrose; sulfoacetate; N-(2-Methyl-3-Chlorophenyl)-Anthranilic Acid; Taurine; taurocholate; taurochenodeoxycholate; Taurodeoxycholic acid; Troglitazone; Troglitazone Glucuronide; Thiamin; thiomethyl-sulphoxide-conjugate-acetaminophen; Tolfenamic Acid; Tolfenamic Acid 1A; Tolfenamic Acid 1B; Tolfenamic Acid 1X; Tolfenamic Acid 2; Tolfenamic Acid 2A; Tolfenamic Acid 3; Tolfenamic Acid 4; N-(2-Hydroxymethyl-3-Chlorophenyl)-Anthranilic Acid; N-(2-Hydroxymethyl-3-Chloro-4-Hydroxyphenyl)-Anthranilic Acid; N-(2-Formyl-3-Chlorophenyl) Anthranilic Acid; N-(2-Methyl-3- Chloro-4-Hydroxyphenyl)-Anthranilic Acid; Tolfenamic Acid M4A; N-(2-Methyl-3-Chloro-5-Hydroxyphenyl)-Anthranilic Acid; Tolfenamic Acid M5A; Tolfenamic Acid M5B; N-(2-Carboxy-3-Chlorophenyl)-Anthranilic Acid; N-(2-Methyl-3-Chloro-4-Metoxyphenyl)-Anthranilic Acid; Telmisartan; Telmisartan Glucuronide; trimethylamine.
Boundary reactions, extracellular space, both ways: thiomethyl-conjugate-acetaminophen; Tolcapone; Tolcapone N-Acetyl Amino Metabolite; Tolcapone N-Acetyl Amino Glucuronide; Tolcapone Amine Derivative; Tolcapone Amine Glucuronide; Tolcapone 3-Beta-D-Glucuronide; Tempol 1-O-Glucuronide And 4-O-Glucoside; Tempol 4-O-Glucoside; Tempol 4-O-Glucuronide; Tempol Hydroxylamine; Trehalose; thiomethyl-sulphoxide-acetaminophen-glucuronide; uracil; Urea; L-valine; Xanthine; aldehydo-D-xylose; Zinc.

Genes: HMPREF1088_RS14130, HMPREF1088_RS13970, HMPREF1088_RS16225, HMPREF1088_RS25515, HMPREF1088_RS06230, HMPREF1088_RS13275, HMPREF1088_RS20270, HMPREF1088_RS25835, HMPREF1088_RS06660, WP_002585016.1, HMPREF1088_RS13540, HMPREF1088_RS06675, HMPREF1088_RS15745, HMPREF1088_RS05630, WP_002583679.1, HMPREF1088_RS04140, WP_002585698.1, HMPREF1088_RS11365, HMPREF1088_RS09865, HMPREF1088_RS12930, HMPREF1088_RS00570, HMPREF1088_RS22950, HMPREF1088_RS19425, HMPREF1088_RS25305, WP_002587685.1, HMPREF1088_RS05105, HMPREF1088_RS05045, HMPREF1088_RS07260, HMPREF1088_RS21185, WP_002585020.1, HMPREF1088_RS06680, WP_002585015.1, HMPREF1088_RS06655, HMPREF1088_RS13545, WP_002583315.1, WP_002586994.1, HMPREF1088_RS00575, HMPREF1088_RS22700, WP_002583384.1, HMPREF1088_RS13155, HMPREF1088_RS05875, HMPREF1088_RS13905, HMPREF1088_RS19725, WP_002583430.1, HMPREF1088_RS12940, HMPREF1088_RS25250, HMPREF1088_RS17025, HMPREF1088_RS22065, HMPREF1088_RS19720, HMPREF1088_RS19605, HMPREF1088_RS19645, HMPREF1088_RS23370, HMPREF1088_RS19555, HMPREF1088_RS19680, HMPREF1088_RS19615, HMPREF1088_RS22070, HMPREF1088_RS12325, HMPREF1088_RS12010, HMPREF1088_RS17015, HMPREF1088_RS12185, HMPREF1088_RS19730, HMPREF1088_RS05515, HMPREF1088_RS25020, HMPREF1088_RS08180, HMPREF1088_RS03315, HMPREF1088_RS19660, HMPREF1088_RS05275, HMPREF1088_RS25860, HMPREF1088_RS19665, HMPREF1088_RS11260, HMPREF1088_RS14170, HMPREF1088_RS06570, HMPREF1088_RS08185, HMPREF1088_RS26070, HMPREF1088_RS19700, HMPREF1088_RS13165, HMPREF1088_RS19650, HMPREF1088_RS12120, HMPREF1088_RS19655, HMPREF1088_RS17010, HMPREF1088_RS19740, HMPREF1088_RS19675, HMPREF1088_RS19550, HMPREF1088_RS19735, HMPREF1088_RS20140, HMPREF1088_RS19695, HMPREF1088_RS16410, HMPREF1088_RS23355, HMPREF1088_RS26080, WP_038259264.1_B, WP_038259264.1_C, WP_038259264.1_D, HMPREF1088_RS10410, WP_038259264.1_A, HMPREF1088_RS20135, HMPREF1088_RS25535, HMPREF1088_RS03320, HMPREF1088_RS25255, HMPREF1088_RS19705, HMPREF1088_RS04145, HMPREF1088_RS15825, HMPREF1088_RS20160, HMPREF1088_RS04000, HMPREF1088_RS06690, HMPREF1088_RS22970, HMPREF1088_RS04135, HMPREF1088_RS19710, HMPREF1088_RS12115, HMPREF1088_RS17020, HMPREF1088_RS19670, HMPREF1088_RS04855, HMPREF1088_RS19690, HMPREF1088_RS19595, HMPREF1088_RS19685, HMPREF1088_RS05600, WP_002585416.1, HMPREF1088_RS19745, HMPREF1088_RS13010, HMPREF1088_RS00920, HMPREF1088_RS19610, HMPREF1088_RS20130, HMPREF1088_RS19715, HMPREF1088_RS12000, HMPREF1088_RS23305, HMPREF1088_RS25310, HMPREF1088_RS10985, WP_002587686.1, HMPREF1088_RS24945, HMPREF1088_RS24905, WP_002586322.1, HMPREF1088_RS13965, WP_002583236.1, HMPREF1088_RS04560, HMPREF1088_RS03385, HMPREF1088_RS03380, HMPREF1088_RS19600, WP_002585022.1, HMPREF1088_RS06695